# Cardiolipin Biosynthesis CL(16:0/i-21:0/22:0/i-24:0) (SMP0640056)

Organism: Rattus norvegicus
Category: Metabolite Pathway / Metabolic
Propagated by homology from SMP0209209

## Description
Cardiolipin (CL) is an important component of the inner mitochondrial membrane where it constitutes about 20% of the total lipid composition. It is essential for the optimal function of numerous enzymes that are involved in mitochondrial energy metabolism (Wikipedia). Cardiolipin biosynthesis occurs mainly in the mitochondria, but there also exists an alternative synthesis route for CDP-diacylglycerol that takes place in the endoplasmic reticulum. This second route may supplement this pathway. All membrane-localized enzymes are coloured dark green in the image. First, dihydroxyacetone phosphate (or glycerone phosphate) from glycolysis is used by the cytosolic enzyme glycerol-3-phosphate dehydrogenase [NAD(+)] to synthesize sn-glycerol 3-phosphate. Second, the mitochondrial outer membrane enzyme glycerol-3-phosphate acyltransferase esterifies an acyl-group to the sn-1 position of sn-glycerol 3-phosphate to form 1-acyl-sn-glycerol 3-phosphate (lysophosphatidic acid or LPA). Third, the enzyme 1-acyl-sn-glycerol-3-phosphate acyltransferase converts LPA into phosphatidic acid (PA or 1,2-diacyl-sn-glycerol 3-phosphate) by esterifying an acyl-group to the sn-2 position of the glycerol backbone. PA is then transferred to the inner mitochondrial membrane to continue cardiolipin synthesis. Fourth, magnesium-dependent phosphatidate cytidylyltransferase catalyzes the conversion of PA into CDP-diacylglycerol. Fifth, CDP-diacylglycerol--glycerol-3-phosphate 3-phosphatidyltransferase synthesizes phosphatidylglycerophosphate (PGP). Sixth, phosphatidylglycerophosphatase and protein-tyrosine phosphatase dephosphorylates PGP to form phosphatidylglycerol (PG). Last, cardiolipin synthase catalyzes the synthesis of cardiolipin by transferring a phosphatidyl group from a second CDP-diacylglycerol to PG. It requires a divalent metal cation cofactor.

## References
PMID 15057822, PMID 22673903, PMID 15489334, PMID 15632090